AGORA 1.03 Kytococcus sedentarius DSM 20547: beta-Alanine metabolism
Organism: Kytococcus sedentarius DSM 20547
4 reactions and 5 genes.

- 3-hydroxypropanoyl-CoA(4-) + H2O => 3-hydroxypropionate + CoA + H+ in the cytosol. 3-Hydroxyisobutyryl-Coenzyme A Hydrolase (EC 3.1.2.4), encoded by g.1725.peg.120.
- 4-Aminobutanal + H2O + NAD+ => 4-Aminobutanoate + 2 H+ + NADH in the cytosol. Aminobutyraldehyde Dehydrogenase (EC 1.2.1.-, 1.2.1.19, 1.2.1.3), encoded by (g.1725.peg.2292 or g.1725.peg.997 or g.1725.peg.1187) or g.1725.peg.885.
- 4-Aminobutanal + H2O + NADP+ <=> 4-Aminobutanoate + 2 H+ + NADPH in the cytosol. 4-Aminobutyraldehyde:nad[c]+ oxidoreductase, encoded by g.1725.peg.997 or g.1725.peg.2292 or g.1725.peg.1187.
- beta-Aminopropion aldehyde + H2O + NAD+ => beta-alanine + 2 H+ + NADH in the cytosol. Beta-Aminopropion Aldehyde:NAD+ Oxidoreductase, encoded by g.1725.peg.2292 or g.1725.peg.997 or g.1725.peg.1187.